One subsystem of Generated from BioCyc Pathway/Genome Database (bernardnguyen/RetSynth), a genome-scale metabolic model of an organism or community that the file does not name: 5 reactions and 5 genes.

1. rxn07559, EC 1.14.21.8
   H+ + calycosin + NADPH + oxygen => pseudobaptigenin + NADP+ + 2 H2O  (CCO-CYTOSOL)

2. isoflavone,NADPH:oxygen oxidoreductase (2'-hydroxylating), EC 1.14.13.53
   H+ + pseudobaptigenin + NADPH + oxygen => 2'-hydroxypseudobaptigenin + NADP+ + H2O  (CCO-CYTOSOL)
   Genes: (G-5662) or (G-4181) or (G-4761)

3. (-)-sophorol:NADP+ oxidoreductase, EC 1.3.1.45
   2'-hydroxypseudobaptigenin + NADPH + H+ => (-)-sophorol + NADP+  (CCO-CYTOSOL)
   Genes: (G-5705) or ()

4. (-)-maackiain:NADP+ 2'-oxidoreductase, EC 1.1.1.348
   (-)-sophorol + NADPH + H+ => cis-(-)-7,2'-dihydroxy-4',5'-methylenedioxyisoflavanol + NADP+  (CCO-CYTOSOL)
   Genes: (G-43886) or ()

5. RXN-13700, EC 4.2.1.139
   cis-(-)-7,2'-dihydroxy-4',5'-methylenedioxyisoflavanol => (-)-maackiain + H2O  (CCO-CYTOSOL)
   Genes: () or () or ()

Subsystem: PWY-2464, PWY-2229, PWY-5717